One subsystem of iGC535_Pyruvate (abzuniga22/gem3), a genome-scale metabolic model of Nitrosomonas europaea: 14 reactions and 18 genes.

- L-Alanine <-> D-Alanine in the cytosol. Alanine racemase (EC 5.1.1.1), encoded by ALW85_RS07420.
- L-Aspartate + ATP + L-Citrulline -> AMP + N(omega)-(L-Arginino)succinate + H+ + Diphosphate in the cytosol. Argininosuccinate synthase (EC 6.3.4.5), encoded by ALW85_RS07520.
- N(omega)-(L-Arginino)succinate <-> L-Arginine + Fumarate in the cytosol. Argininosuccinate lyase (EC 4.3.2.1), encoded by ALW85_RS09660.
- L-Aspartate + NAD+ -> 2 H+ + Iminoaspartate + NADH in the cytosol. L-aspartate oxidase (EC 1.4.1.21), encoded by ALW85_RS09850.
- L-Aspartate + NADP+ -> 2 H+ + Iminoaspartate + NADPH in the cytosol. L-aspartate oxidase (EC 1.4.1.21), encoded by ALW85_RS09850.
- L-Aspartate -> Fumarate + Ammonium in the cytosol. L-aspartase (EC 4.3.1.1), encoded by ALW85_RS11935.
- D-Glutamate <-> L-Glutamate in the cytosol. Glutamate racemase (EC 5.1.1.3), encoded by ALW85_RS02370.
- ATP + L-Glutamate + Ammonium -> ADP + L-Glutamine + H+ + Phosphate in the cytosol. Glutamine synthetase (EC 6.3.1.2), encoded by ALW85_RS02665.
- L-Aspartate + ATP + L-Glutamine + H2O -> AMP + L-Asparagine + L-Glutamate + H+ + Diphosphate in the cytosol. Asparagine synthase (glutamine-hydrolysing) (EC 6.3.5.4), encoded by (ALW85_RS09355) and (ALW85_RS05850).
- L-Glutamate + H2O + NADP+ <-> 2-Oxoglutarate + H+ + NADPH + Ammonium in the cytosol. Glutamate dehydrogenase (NADP) (EC 1.4.1.13, 1.4.1.3, 1.4.1.4), encoded by (ALW85_RS04490) or (ALW85_RS08435).
- 4-Aminobutanoate + 2-Oxoglutarate -> L-Glutamate + Succinic semialdehyde in the cytosol. 4-aminobutyrate transaminase (EC 2.6.1.19), encoded by ALW85_RS07530 or ALW85_RS07450.
- 2-Oxoglutarate + L-Glutamine + H+ + NADPH -> 2 L-Glutamate + NADP+ in the cytosol. Glutamate synthase (NADPH) (EC 1.4.1.13), encoded by ALW85_RS04490.
- Bicarbonate + 2 ATP + L-Glutamine + H2O -> 2 ADP + Carbamoyl phosphate + L-Glutamate + 2 H+ + Phosphate in the cytosol. Carbamoyl-phosphate synthase (glutamine-hydrolysing) (EC 6.3.5.5), encoded by (ALW85_RS08665) and (ALW85_RS08670).
- D-Fructose 6-phosphate + L-Glutamine -> D-Glucosamine 6-phosphate + L-Glutamate in the cytosol. Glutamine-fructose-6-phosphate transaminase (EC 2.6.1.16), encoded by (ALW85_RS01085) and (ALW85_RS08175) and (ALW85_RS08180).

Subsystem: Alanine, aspartate and glutamate metabolism